One subsystem of Path2Models BMID000000141108, a genome-scale metabolic model of Aspergillus oryzae (strain ATCC 42149 / RIB 40): 60 reactions and 65 genes.
The model assigns no subsystems; reactions are grouped by the KEGG pathway of their KEGG reaction, so a group may be only a fragment of its pathway. Arrows are two-way because the pipeline did not curate directions.

1. (S)-dihydroorotate:fumarate oxidoreductase, EC 1.3.98.1
   orotate + succinate(2-) ⇌ (S)-dihydroorotate + fumarate(2-)  (intracellular)
   Genes: AOR_1_986014

2. (S)-dihydroorotate amidohydrolase, EC 3.5.2.3
   H2O + (S)-dihydroorotate ⇌ H(+) + N-carbamoyl-L-aspartate(2-)  (intracellular)
   Genes: AOR_1_1830174

3. carbamoyl-phosphate:L-aspartate carbamoyltransferase, EC 2.1.3.2
   H(+) + N-carbamoyl-L-aspartate(2-) + phosphate ⇌ carbamoyl phosphate(2-) + L-aspartate(1-)  (intracellular)
   Genes: AOR_1_822144

4. hydrogen-carbonate:L-glutamine amido-ligase (ADP-forming, carbamate-phosphorylating), EC 6.3.5.5
   H2O + 2 ATP + L-glutamine zwitterion + bicarbonate ⇌ 2 H(+) + carbamoyl phosphate(2-) + 2 ADP + L-glutamate + phosphate  (intracellular)
   Genes: AOR_1_1080054 or AOR_1_398114 or AOR_1_822144

5. UTP:L-glutamine amido-ligase (ADP-forming), EC 6.3.4.2
   2 H(+) + CTP(3-) + ADP + L-glutamate + phosphate ⇌ UTP (3-) + H2O + ATP + L-glutamine zwitterion  (intracellular)
   Genes: AOR_1_1100014

6. UTP:RNA uridylyltransferase, EC 2.7.7.48, 2.7.7.52, 2.7.7.6
   diphosphate(3-) + A 3'-phosphopolynucleotide ⇌ UTP (3-) + A 3'-phosphopolynucleotide  (intracellular)
   Genes: AOR_1_1046134 or AOR_1_1056184 or AOR_1_1080174 or AOR_1_108034 or AOR_1_1088084 or AOR_1_1190164 or AOR_1_130094 or AOR_1_1312014 or AOR_1_1386084 or AOR_1_1432054 or AOR_1_1434154 or AOR_1_1488174 or AOR_1_1490014 or AOR_1_150114 or AOR_1_168154 or AOR_1_1804154 or AOR_1_2568174 or AOR_1_422114 or AOR_1_426014 or AOR_1_618014 or AOR_1_776194 or AOR_1_848194 or AOR_1_862154 or AOR_1_952074 or AOR_1_960074 or AOR_1_994074

7. CTP:RNA cytidylyltransferase (DNA-directed), EC 2.7.7.48, 2.7.7.6
   A 3'-phosphopolynucleotide + CTP(3-) ⇌ diphosphate(3-) + A 3'-phosphopolynucleotide  (intracellular)
   Genes: AOR_1_1046134 or AOR_1_1056184 or AOR_1_1080174 or AOR_1_108034 or AOR_1_1088084 or AOR_1_1190164 or AOR_1_130094 or AOR_1_1312014 or AOR_1_1386084 or AOR_1_1432054 or AOR_1_1434154 or AOR_1_1488174 or AOR_1_1490014 or AOR_1_150114 or AOR_1_168154 or AOR_1_1804154 or AOR_1_2568174 or AOR_1_422114 or AOR_1_426014 or AOR_1_618014 or AOR_1_776194 or AOR_1_848194 or AOR_1_862154 or AOR_1_952074 or AOR_1_960074 or AOR_1_994074

8. Orotidine-5'-phosphate:diphosphate phospho-alpha-D-ribosyl-transferase, EC 2.4.2.10
   orotate + 5-phosphoribosyl diphosphate ⇌ diphosphate(3-) + orotidine 5'-phosphate(3-)  (intracellular)
   Genes: AOR_1_954014

9. orotidine-5'-phosphate carboxy-lyase (UMP-forming), EC 4.1.1.23
   H(+) + orotidine 5'-phosphate(3-) ⇌ CO(2) + UMP(2-)  (intracellular)
   Genes: AOR_1_1464054

10. ATP:UMP phosphotransferase, EC 2.7.4.14, 2.7.4.22, 2.7.4.25, 2.7.4.4
   UDP + ADP ⇌ ATP + UMP(2-)  (intracellular)
   Genes: AOR_1_1466014

11. UMP:diphosphate phospho-alpha-D-ribosyltransferase, EC 2.4.2.9
   uracil + 5-phosphoribosyl diphosphate ⇌ diphosphate(3-) + UMP(2-)  (intracellular)
   Genes: AOR_1_1214184 or AOR_1_430134

12. Deoxycytidine triphosphate:DNA deoxynucleotidyltransferase (DNA-directed), EC 2.7.7.7
   diphosphate(3-) + DNA ⇌ dCTP(3-) + DNA  (intracellular)
   Genes: AOR_1_1326164 or AOR_1_1328174 or AOR_1_1354144 or AOR_1_2240174 or AOR_1_2360174 or AOR_1_266134 or AOR_1_312134 or AOR_1_378144 or AOR_1_750094 or AOR_1_946054 or AOR_1_560084 or AOR_1_688094

13. dCTP:uridine 5'-phosphotransferase, EC 2.7.1.48
   2 H(+) + dCDP + UMP(2-) ⇌ uridine + dCTP(3-)  (intracellular)
   Genes: AOR_1_1180164

14. dCTP:cytidine 5'-phosphotransferase, EC 2.7.1.48
   2 H(+) + CMP + dCDP ⇌ cytidine + dCTP(3-)  (intracellular)
   Genes: AOR_1_1180164

15. ATP:cytidine 5'-phosphotransferase, EC 2.7.1.-, 2.7.1.48, 2.7.1.76
   H(+) + CMP + ADP ⇌ ATP + cytidine  (intracellular)
   Genes: AOR_1_1180164

16. UTP:cytidine 5'-phosphotransferase, EC 2.7.1.48
   2 H(+) + UDP + CMP ⇌ UTP (3-) + cytidine  (intracellular)
   Genes: AOR_1_1180164

17. GTP:cytidine 5'-phosphotransferase, EC 2.7.1.-, 2.7.1.48
   H(+) + cytidine + GTP ⇌ H(+) + GDP(2-) + CMP  (intracellular)
   Genes: AOR_1_1180164

18. GTP:uridine 5'-phosphotransferase, EC 2.7.1.48
   H(+) + uridine + GTP ⇌ H(+) + GDP(2-) + UMP(2-)  (intracellular)
   Genes: AOR_1_1180164

19. ATP:uridine 5'-phosphotransferase, EC 2.7.1.48
   H(+) + ADP + UMP(2-) ⇌ uridine + ATP  (intracellular)
   Genes: AOR_1_1180164

20. UTP:uridine 5'-phosphotransferase, EC 2.7.1.48
   2 H(+) + UDP + UMP(2-) ⇌ UTP (3-) + uridine  (intracellular)
   Genes: AOR_1_1180164

21. ITP:uridine 5'-phosphotransferase, EC 2.7.1.48
   2 H(+) + UMP(2-) + IDP ⇌ uridine + ITP(3-)  (intracellular)
   Genes: AOR_1_1180164

22. ITP:cytidine 5'-phosphotransferase, EC 2.7.1.48
   2 H(+) + CMP + IDP ⇌ cytidine + ITP(3-)  (intracellular)
   Genes: AOR_1_1180164

23. dATP:cytidine 5'-phosphotransferase, EC 2.7.1.48
   H(+) + CMP + dADP ⇌ dATP + cytidine  (intracellular)
   Genes: AOR_1_1180164

24. dGTP:cytidine 5'-phosphotransferase, EC 2.7.1.48
   2 H(+) + CMP + dGDP ⇌ cytidine + dGTP(3-)  (intracellular)
   Genes: AOR_1_1180164

25. dTTP:cytidine 5'-phosphotransferase, EC 2.7.1.48
   2 H(+) + dTDP + CMP ⇌ cytidine + dTTP(3-)  (intracellular)
   Genes: AOR_1_1180164

26. dUTP:cytidine 5'-phosphotransferase, EC 2.7.1.48
   2 H(+) + CMP + dUDP ⇌ cytidine + dUTP(3-)  (intracellular)
   Genes: AOR_1_1180164

27. Cytidine aminohydrolase, EC 3.5.4.5
   H(+) + H2O + cytidine ⇌ NH4(+) + uridine  (intracellular)
   Genes: AOR_1_1304024

28. UTP:ammonia ligase (ADP-forming), EC 6.3.4.2
   2 H(+) + CTP(3-) + ADP + phosphate ⇌ UTP (3-) + NH4(+) + ATP  (intracellular)
   Genes: AOR_1_1100014

29. Cytosine aminohydrolase, EC 3.5.4.1
   H(+) + H2O + cytosine ⇌ NH4(+) + uracil  (intracellular)
   Genes: AOR_1_1416154

30. dCMP aminohydrolase, EC 3.5.4.12, 3.5.4.14
   H(+) + H2O + dCMP(2-) ⇌ NH4(+) + dUMP  (intracellular)
   Genes: AOR_1_1336164

31. dUTP nucleotidohydrolase, EC 3.6.1.19, 3.6.1.23
   H2O + dUTP(3-) ⇌ H(+) + diphosphate(3-) + dUMP  (intracellular)
   Genes: AOR_1_1358174 or AOR_1_1192184

32. ATP:dUMP phosphotransferase, EC 2.7.4.14, 2.7.4.22, 2.7.4.25, 2.7.4.4, 2.7.4.9, 2.7.4.-
   dUDP + ADP ⇌ dUMP + ATP  (intracellular)
   Genes: AOR_1_912134

33. 5,10-Methylenetetrahydrofolate:dUMP C-methyltransferase, EC 2.1.1.45
   (6R)-5,10-methylenetetrahydrofolate + dUMP ⇌ dTMP + dihydrofolate(2-)  (intracellular)
   Genes: AOR_1_116044

34. ATP:dTMP phosphotransferase, EC 2.7.4.12, 2.7.4.9
   dTDP + ADP ⇌ dTMP + ATP  (intracellular)
   Genes: AOR_1_912134

35. deoxythymidine triphosphate:DNA deoxynucleotidyltransferase (DNA-directed), EC 2.7.7.7
   diphosphate(3-) + DNA ⇌ dTTP(3-) + DNA  (intracellular)
   Genes: AOR_1_1326164 or AOR_1_1328174 or AOR_1_1354144 or AOR_1_2240174 or AOR_1_2360174 or AOR_1_266134 or AOR_1_312134 or AOR_1_378144 or AOR_1_750094 or AOR_1_946054 or AOR_1_560084 or AOR_1_688094

36. dTTP:uridine 5'-phosphotransferase, EC 2.7.1.48
   2 H(+) + dTDP + UMP(2-) ⇌ uridine + dTTP(3-)  (intracellular)
   Genes: AOR_1_1180164

37. ATP:dTDP phosphotransferase, EC 2.7.4.6
   H(+) + dTDP + ATP ⇌ dTTP(3-) + ADP  (intracellular)
   Genes: AOR_1_920134

38. dATP:uridine 5'-phosphotransferase, EC 2.7.1.48
   H(+) + dADP + UMP(2-) ⇌ dATP + uridine  (intracellular)
   Genes: AOR_1_1180164

39. dGTP:uridine 5'-phosphotransferase, EC 2.7.1.48
   2 H(+) + dGDP + UMP(2-) ⇌ uridine + dGTP(3-)  (intracellular)
   Genes: AOR_1_1180164

40. dUTP:uridine 5'-phosphotransferase, EC 2.7.1.48
   2 H(+) + dUDP + UMP(2-) ⇌ uridine + dUTP(3-)  (intracellular)
   Genes: AOR_1_1180164

41. ATP:dUDP phosphotransferase, EC 2.7.4.6
   H(+) + ATP + dUDP ⇌ dUTP(3-) + ADP  (intracellular)
   Genes: AOR_1_920134

42. Uridine ribohydrolase, EC 3.2.2.3
   H2O + uridine ⇌ uracil + beta-D-ribose  (intracellular)
   Genes: AOR_1_644184

43. deoxyuridine:orthophosphate 2-deoxy-D-ribosyltransferase, EC 2.4.2.1, 2.4.2.2, 2.4.2.23, 2.4.2.4
   2'-deoxyuridine + phosphate ⇌ uracil + 2-deoxy-alpha-D-ribose 1-phosphate(2-)  (intracellular)
   Genes: AOR_1_6114

44. uracil hydro-lyase (adding D-ribose 5-phosphate;pseudouridine-5'-phosphate-forming), EC 3.2.-.-, 4.2.1.70
   H2O + pseudouridine 5'-phosphate(2-) ⇌ uracil + D-ribose 5-phosphate  (intracellular)
   Genes: AOR_1_1252164

45. Uridine triphosphate pyrophosphohydrolase, EC 3.1.3.31, 3.1.4.1, 3.6.1.19, 3.6.1.23, 3.6.1.8, 3.6.1.9
   H(+) + diphosphate(3-) + UMP(2-) ⇌ UTP (3-) + H2O  (intracellular)
   Genes: AOR_1_1192184

46. ATP:UDP phosphotransferase, EC 2.7.4.6
   H(+) + UDP + ATP ⇌ UTP (3-) + ADP  (intracellular)
   Genes: AOR_1_920134

47. Deoxycytidine aminohydrolase, EC 3.5.4.14, 3.5.4.5
   H(+) + H2O + 2'-deoxycytidine ⇌ NH4(+) + 2'-deoxyuridine  (intracellular)
   Genes: AOR_1_1304024

48. 5-Methylcytosine aminohydrolase, EC 3.5.4.1
   H(+) + H2O + 5-methylcytosine ⇌ NH4(+) + thymine  (intracellular)
   Genes: AOR_1_1416154

49. ATP:dCDP phosphotransferase, EC 2.7.4.6
   H(+) + ATP + dCDP ⇌ dCTP(3-) + ADP  (intracellular)
   Genes: AOR_1_920134

50. (S)-dihydroorotate:quinone oxidoreductase, EC 1.3.5.2
   orotate + a quinol ⇌ a quinone + (S)-dihydroorotate  (intracellular)
   Genes: AOR_1_986014

51. (S)-dihydroorotate:NAD+ oxidoreductase, EC 1.3.1.14, 1.3.3.2, 1.3.99.11
   H(+) + NADH(2-) + orotate ⇌ (S)-dihydroorotate + NAD(+)  (intracellular)
   Genes: AOR_1_986014

52. ATP:CDP phosphotransferase, EC 2.7.4.3, 2.7.4.6
   H(+) + CDP + ATP ⇌ CTP(3-) + ADP  (intracellular)
   Genes: AOR_1_920134

53. ATP:CMP phosphotransferase, EC 2.7.4.14, 2.7.4.25, 2.7.4.3
   CDP + ADP ⇌ ATP + CMP  (intracellular)
   Genes: AOR_1_1466014

54. ATP:pseudouridine 5'-phosphotransferase, EC 2.7.1.83
   H(+) + pseudouridine 5'-phosphate(2-) + ADP ⇌ ATP + pseudouridine  (intracellular)
   Genes: AOR_1_1252164

55. 3-hydroxypropionate:NADP+ oxidoreductase, EC 1.1.1.-, 1.1.1.298
   H(+) + 3-oxopropanoate + NADPH ⇌ NADP(+) + 3-hydroxypropanoate  (intracellular)
   Genes: AOR_1_1288014

56. NADPH:oxidized-thioredoxin oxidoreductase, EC 1.6.4.5, 1.8.1.9
   H(+) + thioredoxin disulfide + NADPH ⇌ thioredoxin + NADP(+)  (intracellular)
   Genes: AOR_1_468184

57. 2'-Deoxyuridine 5'-diphosphate:oxidized-thioredoxin 2'-oxidoreductase, EC 1.17.4.1
   thioredoxin + UDP ⇌ thioredoxin disulfide + H2O + dUDP  (intracellular)
   Genes: AOR_1_1616144 or AOR_1_626094

58. 2'-Deoxycytidine diphosphate:oxidized-thioredoxin 2'-oxidoreductase, EC 1.17.4.1
   thioredoxin + CDP ⇌ thioredoxin disulfide + H2O + dCDP  (intracellular)
   Genes: AOR_1_1616144 or AOR_1_626094

59. ATP:dCMP phosphotransferase, EC 2.7.4.14, 2.7.4.25, 2.7.4.-
   dCDP + ADP ⇌ dCMP(2-) + ATP  (intracellular)
   Genes: AOR_1_1466014

60. dCDP nucleotidohydrolase, EC 3.6.1.12, 3.6.1.15, 3.6.1.19, 3.6.1.6, 3.6.1.9
   H2O + dCDP ⇌ H(+) + dCMP(2-) + phosphate  (intracellular)
   Genes: AOR_1_1466014

Subsystem: Pyrimidine metabolism